One subsystem of AGORA2 Salmonella enterica subsp enterica serovar Newport str CVM 35202, a genome-scale metabolic model of Salmonella enterica subsp enterica serovar Newport str CVM 35202, version 2.01: 19 reactions and 18 genes.

reaction | equation | compartment | EC | gene rule | PMID
1-deoxy-D-xylulose 5-phosphate synthase | Glyceraldehyde 3-phosphate + H+ + Pyruvate => CO2 + 1-deoxy-D-xylulose 5-phosphate | cytosol | 4.1.3.37 | 796734.3.4460.peg | -
1-deoxy-D-xylulose reductoisomerase, reversible | 1-deoxy-D-xylulose 5-phosphate + H+ + NADPH <=> 2-C-methyl-D-erythritol 4-phosphate + NADP+ | cytosol | 1.1.1.267 | SEEN202_RS42910 or WP_000811905.1 | -
2-C-methyl-D-erythritol 4-phosphate cytidylyltransferase | 2-C-methyl-D-erythritol 4-phosphate + CTP + H+ => 4-(cytidine 5-diphospho)-2-C-methyl-D-erythritol + Diphosphate | cytosol | 2.7.7.60 | WP_000741650.1 or SEEN202_RS29230 | -
4-(cytidine 5-diphospho)-2-C-methyl-D-erythritol kinase | 4-(cytidine 5-diphospho)-2-C-methyl-D-erythritol + ATP => 2-phospho-4-(cytidine 5-diphospho)-2-C-methyl-D-erythritol + ADP + H+ | cytosol | 2.7.1.148 | SEEN202_RS30390 | -
2-C-methyl-D-erythritol 2,4-cyclodiphosphate synthase | 2-phospho-4-(cytidine 5-diphospho)-2-C-methyl-D-erythritol => 2-C-methyl-D-erythritol 2,4-cyclodiphosphate + CMP | cytosol | 4.6.1.12 | SEEN202_RS29225 or WP_001219244.1 | -
2C-methyl-D-erythritol 2,4 cyclodiphosphate dehydratase | 2-C-methyl-D-erythritol 2,4-cyclodiphosphate + NADH => 1-hydroxy-2-methyl-2-(E)-butenyl 4-diphosphate + H2O + NAD+ | cytosol | 1.17.7.1 | SEEN202_RS27650 | -
1-hydroxy-2-methyl-2-(E)-butenyl 4-diphosphate reductase (dmpp) | 1-hydroxy-2-methyl-2-(E)-butenyl 4-diphosphate + H+ + NADH => Dimethylallyl diphosphate + H2O + NAD+ | cytosol | 1.17.1.2 | WP_001166421.1 or SEEN202_RS38565 | -
Dimethylallyl-diphosphate:aspulvinone-E dimethylallyltransferase | Aspulvinone E + 2 Dimethylallyl diphosphate <=> Aspulvinone H + 2 Diphosphate | cytosol | - | SEEN202_RS44615 | -
4-hydroxy-3-methylbut-2-enyl diphosphate reductase (NADP), reversible | 1-hydroxy-2-methyl-2-(E)-butenyl 4-diphosphate + H+ + NADPH <=> Dimethylallyl diphosphate + H2O + NADP+ | cytosol | 1.17.1.2 | WP_001166421.1 or SEEN202_RS38565 | -
dimethylallyl-diphosphate:leachianone-G 2-dimethylallyltransferase | Dimethylallyl diphosphate + Leachianone G <=> Diphosphate + Sophoraflavanone G | cytosol | - | SEEN202_RS37130 | -
dimethylallyl-diphosphate:naringenin 8-dimethylallyltransferase | Dimethylallyl diphosphate + Naringenin <=> Flavaprenin + Diphosphate | cytosol | - | WP_000139637.1 or SEEN202_RS26095 | -
1-hydroxy-2-methyl-2-(E)-butenyl 4-diphosphate reductase (ipdp) | 1-hydroxy-2-methyl-2-(E)-butenyl 4-diphosphate + H+ + NADH => H2O + Isopentenyl diphosphate + NAD+ | cytosol | 1.17.1.2 | WP_001166421.1 or SEEN202_RS38565 | -
geranylgeranyltranstransferase | 2-trans,6-trans,10-trans-geranylgeranyl diphosphate(3-) + Isopentenyl diphosphate => all-trans-Pentaprenyl diphosphate + Diphosphate | cytosol | 2.5.1.81 | WP_001047354.1 or SEEN202_RS33495 | -
trans-pentaprenyltranstransferase | Isopentenyl diphosphate + all-trans-Pentaprenyl diphosphate => all-trans-Hexaprenyl diphosphate + Diphosphate | cytosol | 2.5.1.90 | WP_001047354.1 or SEEN202_RS33495 | -
trans-hexaprenyltranstransferase | all-trans-Hexaprenyl diphosphate + Isopentenyl diphosphate => all-trans-Heptaprenyl diphosphate + Diphosphate | cytosol | 2.5.1.30 | SEEN202_RS33495 or WP_001047354.1 | -
all-trans-Heptaprenyltransferase | all-trans-Heptaprenyl diphosphate + Isopentenyl diphosphate => all-trans-Octaprenyl diphosphate + Diphosphate | cytosol | 2.5.1.90 | WP_001047354.1 or SEEN202_RS33495 | -
isopentenyl-diphosphateNAD(P)+ oxidoreductase | 1-hydroxy-2-methyl-2-(E)-butenyl 4-diphosphate + H+ + NADPH => H2O + Isopentenyl diphosphate + NADP+ | cytosol | 1.17.1.2 | SEEN202_RS38565 or WP_001166421.1 | -
S-prenyl-L-cysteine:oxygen oxidoreductase | H2O + O2 + Prenyl-L-cysteine => L-cysteine + Hydrogen peroxide + Prenal | cytosol | - | WP_000051472.1 | -
solanesyl-diphosphate:4-hydroxybenzoate nonaprenyltransferase | 4-hydroxybenzoate + all-trans-Nonaprenyl diphosphate; solanesyl diphosphate <=> Nonaprenyl-4-hydroxybenzoate + Diphosphate | cytosol | - | SEEN202_RS44615 | -

Genes: SEEN202_RS30390, SEEN202_RS44615, WP_001166421.1, SEEN202_RS38565, SEEN202_RS42910, WP_000811905.1, 796734.3.4460.peg, WP_001047354.1, SEEN202_RS33495, SEEN202_RS37130, SEEN202_RS27650, SEEN202_RS29225, WP_001219244.1, WP_000741650.1, SEEN202_RS29230, WP_000139637.1, SEEN202_RS26095, WP_000051472.1

Subsystem: Terpenoid backbone biosynthesis